One subsystem of filtered-Reactions.tbl (DriesClose/Validation-PaRMMoSaHN), a genome-scale metabolic model of an organism or community that the file does not name: 14 reactions and 2 genes.

1. ATP:2'-deoxy-5-hydroxymethylcytidine-5'-diphosphate phosphotransferase, EC 2.7.4.6
   ATP + 2'-Deoxy-5-hydroxymethylcytidine-5'-diphosphate <=> ADP + 2'-Deoxy-5-hydroxymethylcytidine-5'-triphosphate  (cytosol)
   Genes: BPNJPA_00845

2. ATP:UDP phosphotransferase, EC 2.7.4.6
   ATP + UDP <=> ADP + UTP  (cytosol)
   Genes: BPNJPA_00845

3. UTP:ammonia ligase(ADP-forming), EC 6.3.4.2
   NH3 + ATP + UTP => 2 H+ + ADP + Phosphate + CTP  (cytosol)
   Genes: BPNJPA_04815

4. ATP:CDP phosphotransferase, EC 2.7.4.6
   ATP + CDP <=> ADP + CTP  (cytosol)
   Genes: BPNJPA_00845

5. UTP:L-glutamine amido-ligase (ADP-forming), EC 6.3.4.2
   H2O + ATP + L-Glutamine + UTP => 2 H+ + ADP + Phosphate + L-Glutamate + CTP  (cytosol)
   Genes: BPNJPA_04815

6. ATP:GDP phosphotransferase, EC 2.7.4.6
   ATP + GDP <=> ADP + GTP  (cytosol)
   Genes: BPNJPA_00845

7. ATP:nucleoside-diphosphate phosphotransferase, EC 2.7.4.6
   ATP + NDP <=> ADP + NTP  (cytosol)
   Genes: BPNJPA_00845

8. ATP:IDP phosphotransferase, EC 2.7.4.6
   ATP + IDP <=> ADP + ITP  (cytosol)
   Genes: BPNJPA_00845

9. ATP:dADP phosphotransferase, EC 2.7.4.6
   ATP + dADP <=> ADP + dATP  (cytosol)
   Genes: BPNJPA_00845

10. ATP:dGDP phosphotransferase, EC 2.7.4.6
   ATP + dGDP <=> ADP + dGTP  (cytosol)
   Genes: BPNJPA_00845

11. ATP:dTDP phosphotransferase, EC 2.7.4.6
   ATP + dTDP <=> ADP + TTP  (cytosol)
   Genes: BPNJPA_00845

12. ATP:dCDP phosphotransferase, EC 2.7.4.6
   ATP + dCDP <=> ADP + dCTP  (cytosol)
   Genes: BPNJPA_00845

13. ATP:dUDP phosphotransferase, EC 2.7.4.6
   ATP + dUDP <=> ADP + dUTP  (cytosol)
   Genes: BPNJPA_00845

14. ATP:dIDP phosphotransferase, EC 2.7.4.6
   ATP + dIDP <=> ADP + dITP  (cytosol)
   Genes: BPNJPA_00845

Genes: BPNJPA_00845, BPNJPA_04815

Subsystem: UTP and CTP de novo biosynthesis